Exchange and demand reactions in Campylobacter jejuni 32488
Subsystem of 1338035.3 (emmamglass/PATHGENN), a genome-scale metabolic model of Campylobacter jejuni 32488. It holds 52 reactions.

Boundary reactions, extracellular, both ways: Deoxyuridine; L-Proline; Mg; L-Leucine; N2; Mn2+; Phosphate; Pyridoxol; L-Tryptophan; PAN; Adenosine; Co2+; BIOT; Thiamin; L-Histidine; Folate; L-Methionine; K+; L-Asparagine; Deoxyadenosine; Riboflavin; D-Fructose; Fe2+; Citrate; Na+; Nicotinamide; L-Tyrosine; Tetrathionate; Guanosine; L-Alanine; Oxaloacetate; L-Phenylalanine; L-Valine; L-Cysteine; Ca2+; Cl-; Citrulline; H2O; H+; methymenaquinol 7; Sulfite; L-Arginine; L-Aspartate; L-Glutamine; L-Glutamate; Glycine; L-Isoleucine; L-Lysine; L-Serine; L-Threonine; D-Glucose.

Boundary reactions, cytosol, leaves the system: Biomass.